ecModel (SysBioChalmers/EnzymeConstrained_humanModels): Metabolism of xenobiotics by cytochrome P450 (part 4 of 4)
Organism: Homo sapiens
788 reactions and 114 genes.

585. (No7)
   1.9399e-07 prot_Q3SY77 [extracellular] + pmet_HMR_7065 [cytosol] -> 4-(methylnitrosamino)-1-(3-pyridyl)-1-butanol glucuronide [cytosol] + UDP [cytosol]
   Genes: UGT3A2

586. (No8)
   1.9399e-07 prot_P16662 [extracellular] + pmet_HMR_7065 [cytosol] -> 4-(methylnitrosamino)-1-(3-pyridyl)-1-butanol glucuronide [cytosol] + UDP [cytosol]
   Genes: UGT2B7

587. (No9)
   1.9399e-07 prot_Q9Y4X1 [extracellular] + pmet_HMR_7065 [cytosol] -> 4-(methylnitrosamino)-1-(3-pyridyl)-1-butanol glucuronide [cytosol] + UDP [cytosol]
   Genes: UGT2A1

588. (No10)
   1.9399e-07 prot_P54855 [extracellular] + pmet_HMR_7065 [cytosol] -> 4-(methylnitrosamino)-1-(3-pyridyl)-1-butanol glucuronide [cytosol] + UDP [cytosol]
   Genes: UGT2B15

589. (No11)
   1.9399e-07 prot_O75795 [extracellular] + pmet_HMR_7065 [cytosol] -> 4-(methylnitrosamino)-1-(3-pyridyl)-1-butanol glucuronide [cytosol] + UDP [cytosol]
   Genes: UGT2B17

590. (No12)
   1.9399e-07 prot_O75310 [extracellular] + pmet_HMR_7065 [cytosol] -> 4-(methylnitrosamino)-1-(3-pyridyl)-1-butanol glucuronide [cytosol] + UDP [cytosol]
   Genes: UGT2B11

591. (No13)
   1.9399e-07 prot_P35504 [extracellular] + pmet_HMR_7065 [cytosol] -> 4-(methylnitrosamino)-1-(3-pyridyl)-1-butanol glucuronide [cytosol] + UDP [cytosol]
   Genes: UGT1A5

592. (No14)
   1.9399e-07 prot_O60656 [extracellular] + pmet_HMR_7065 [cytosol] -> 4-(methylnitrosamino)-1-(3-pyridyl)-1-butanol glucuronide [cytosol] + UDP [cytosol]
   Genes: UGT1A9

593. (No15)
   1.9399e-07 prot_P22309 [extracellular] + pmet_HMR_7065 [cytosol] -> 4-(methylnitrosamino)-1-(3-pyridyl)-1-butanol glucuronide [cytosol] + UDP [cytosol]
   Genes: UGT1A1

594. (No16)
   1.9399e-07 prot_Q9HAW9 [extracellular] + pmet_HMR_7065 [cytosol] -> 4-(methylnitrosamino)-1-(3-pyridyl)-1-butanol glucuronide [cytosol] + UDP [cytosol]
   Genes: ENSG00000242366

595. (No17)
   1.9399e-07 prot_Q9HAW8 [extracellular] + pmet_HMR_7065 [cytosol] -> 4-(methylnitrosamino)-1-(3-pyridyl)-1-butanol glucuronide [cytosol] + UDP [cytosol]
   Genes: UGT1A10

596. (No18)
   1.9399e-07 prot_P35503 [extracellular] + pmet_HMR_7065 [cytosol] -> 4-(methylnitrosamino)-1-(3-pyridyl)-1-butanol glucuronide [cytosol] + UDP [cytosol]
   Genes: UGT1A3

597. (No19)
   1.9399e-07 prot_Q9HAW7 [extracellular] + pmet_HMR_7065 [cytosol] -> 4-(methylnitrosamino)-1-(3-pyridyl)-1-butanol glucuronide [cytosol] + UDP [cytosol]
   Genes: UGT1A7

598. (No20)
   1.9399e-07 prot_P22310 [extracellular] + pmet_HMR_7065 [cytosol] -> 4-(methylnitrosamino)-1-(3-pyridyl)-1-butanol glucuronide [cytosol] + UDP [cytosol]
   Genes: UGT1A4

599. (arm)
   4-(methylnitrosamino)-1-(3-pyridyl)-1-butanol + UDP-glucuronate -> pmet_HMR_7066  (cytosol)
   Genes: UGT2B10 or UGT2A3 or UGT2B28 or UGT3A1 or UGT2B4 or UGT1A6 or UGT3A2 or UGT2B7 or UGT2A1 or UGT2B15 or UGT2B17 or UGT2B11 or UGT1A5 or UGT1A9 or UGT1A1 or ENSG00000242366 or UGT1A10 or UGT1A3 or UGT1A7 or UGT1A4 or ENSG00000275190 or ENSG00000277132 or ENSG00000278216

600. (No1)
   1.9399e-07 prot_P36537 [extracellular] + pmet_HMR_7066 [cytosol] -> NNAL-N-glucuronide [cytosol] + UDP [cytosol]
   Genes: UGT2B10

601. (No2)
   1.9399e-07 prot_Q6UWM9 [extracellular] + pmet_HMR_7066 [cytosol] -> NNAL-N-glucuronide [cytosol] + UDP [cytosol]
   Genes: UGT2A3

602. (No3)
   1.9399e-07 prot_Q9BY64 [extracellular] + pmet_HMR_7066 [cytosol] -> NNAL-N-glucuronide [cytosol] + UDP [cytosol]
   Genes: UGT2B28

603. (No4)
   1.9399e-07 prot_Q6NUS8 [extracellular] + pmet_HMR_7066 [cytosol] -> NNAL-N-glucuronide [cytosol] + UDP [cytosol]
   Genes: UGT3A1

604. (No5)
   1.9399e-07 prot_P06133 [extracellular] + pmet_HMR_7066 [cytosol] -> NNAL-N-glucuronide [cytosol] + UDP [cytosol]
   Genes: UGT2B4

605. (No6)
   1.9399e-07 prot_P19224 [extracellular] + pmet_HMR_7066 [cytosol] -> NNAL-N-glucuronide [cytosol] + UDP [cytosol]
   Genes: UGT1A6

606. (No7)
   1.9399e-07 prot_Q3SY77 [extracellular] + pmet_HMR_7066 [cytosol] -> NNAL-N-glucuronide [cytosol] + UDP [cytosol]
   Genes: UGT3A2

607. (No8)
   1.9399e-07 prot_P16662 [extracellular] + pmet_HMR_7066 [cytosol] -> NNAL-N-glucuronide [cytosol] + UDP [cytosol]
   Genes: UGT2B7

608. (No9)
   1.9399e-07 prot_Q9Y4X1 [extracellular] + pmet_HMR_7066 [cytosol] -> NNAL-N-glucuronide [cytosol] + UDP [cytosol]
   Genes: UGT2A1

609. (No10)
   1.9399e-07 prot_P54855 [extracellular] + pmet_HMR_7066 [cytosol] -> NNAL-N-glucuronide [cytosol] + UDP [cytosol]
   Genes: UGT2B15

610. (No11)
   1.9399e-07 prot_O75795 [extracellular] + pmet_HMR_7066 [cytosol] -> NNAL-N-glucuronide [cytosol] + UDP [cytosol]
   Genes: UGT2B17

611. (No12)
   1.9399e-07 prot_O75310 [extracellular] + pmet_HMR_7066 [cytosol] -> NNAL-N-glucuronide [cytosol] + UDP [cytosol]
   Genes: UGT2B11

612. (No13)
   1.9399e-07 prot_P35504 [extracellular] + pmet_HMR_7066 [cytosol] -> NNAL-N-glucuronide [cytosol] + UDP [cytosol]
   Genes: UGT1A5

613. (No14)
   1.9399e-07 prot_O60656 [extracellular] + pmet_HMR_7066 [cytosol] -> NNAL-N-glucuronide [cytosol] + UDP [cytosol]
   Genes: UGT1A9

614. (No15)
   1.9399e-07 prot_P22309 [extracellular] + pmet_HMR_7066 [cytosol] -> NNAL-N-glucuronide [cytosol] + UDP [cytosol]
   Genes: UGT1A1

615. (No16)
   1.9399e-07 prot_Q9HAW9 [extracellular] + pmet_HMR_7066 [cytosol] -> NNAL-N-glucuronide [cytosol] + UDP [cytosol]
   Genes: ENSG00000242366

616. (No17)
   1.9399e-07 prot_Q9HAW8 [extracellular] + pmet_HMR_7066 [cytosol] -> NNAL-N-glucuronide [cytosol] + UDP [cytosol]
   Genes: UGT1A10

617. (No18)
   1.9399e-07 prot_P35503 [extracellular] + pmet_HMR_7066 [cytosol] -> NNAL-N-glucuronide [cytosol] + UDP [cytosol]
   Genes: UGT1A3

618. (No19)
   1.9399e-07 prot_Q9HAW7 [extracellular] + pmet_HMR_7066 [cytosol] -> NNAL-N-glucuronide [cytosol] + UDP [cytosol]
   Genes: UGT1A7

619. (No20)
   1.9399e-07 prot_P22310 [extracellular] + pmet_HMR_7066 [cytosol] -> NNAL-N-glucuronide [cytosol] + UDP [cytosol]
   Genes: UGT1A4

620. (No2)
   0.00069444 prot_P28845 [extracellular] + pmet_HMR_7059 [cytosol] -> 4-(methylnitrosamino)-1-(3-pyridyl)-1-butanol [cytosol] + NADP+ [cytosol]
   Genes: HSD11B1

621. (No3)
   0.0036075 prot_P52895 [extracellular] + pmet_HMR_7059 [cytosol] -> 4-(methylnitrosamino)-1-(3-pyridyl)-1-butanol [cytosol] + NADP+ [cytosol]
   Genes: AKR1C2

622. (No4)
   1.5518e-06 prot_P16152 [extracellular] + pmet_HMR_7059 [cytosol] -> 4-(methylnitrosamino)-1-(3-pyridyl)-1-butanol [cytosol] + NADP+ [cytosol]
   Genes: CBR1

623. (No5)
   1.5518e-06 prot_O75828 [extracellular] + pmet_HMR_7059 [cytosol] -> 4-(methylnitrosamino)-1-(3-pyridyl)-1-butanol [cytosol] + NADP+ [cytosol]
   Genes: CBR3

624. (No6)
   0.00019425 prot_Q04828 [extracellular] + pmet_HMR_7059 [cytosol] -> 4-(methylnitrosamino)-1-(3-pyridyl)-1-butanol [cytosol] + NADP+ [cytosol]
   Genes: AKR1C1

625. (No7)
   0.0036075 prot_P42330 [extracellular] + pmet_HMR_7059 [cytosol] -> 4-(methylnitrosamino)-1-(3-pyridyl)-1-butanol [cytosol] + NADP+ [cytosol]
   Genes: AKR1C3

626. (No8)
   0.0036075 prot_P17516 [extracellular] + pmet_HMR_7059 [cytosol] -> 4-(methylnitrosamino)-1-(3-pyridyl)-1-butanol [cytosol] + NADP+ [cytosol]
   Genes: AKR1C4

627. (arm)
   4-(n-nitrosomethylamino)-1-(3-pyridyl)-1-butanone + H+ + NADPH + O2 -> pmet_HMR_7060  (cytosol)
   Genes: CYP3A43 or CYP3A5 or CYP2C18 or CYP1B1 or CYP2C9 or CYP2C8 or CYP1A1 or CYP3A4 or CYP3A7 or CYP2C19 or CYP3A7-CYP3A51P

628. (No1)
   2.1786e-05 prot_Q9HB55 [extracellular] + pmet_HMR_7060 [cytosol] -> 4-[(hydroxymethyl)nitrosoamino]-1-(3-pyridinyl)-1-butanone [cytosol] + H2O [cytosol] + NADP+ [cytosol]
   Genes: CYP3A43

629. (No2)
   2.1786e-05 prot_P20815 [extracellular] + pmet_HMR_7060 [cytosol] -> 4-[(hydroxymethyl)nitrosoamino]-1-(3-pyridinyl)-1-butanone [cytosol] + H2O [cytosol] + NADP+ [cytosol]
   Genes: CYP3A5

630. (No3)
   2.1786e-05 prot_P33260 [extracellular] + pmet_HMR_7060 [cytosol] -> 4-[(hydroxymethyl)nitrosoamino]-1-(3-pyridinyl)-1-butanone [cytosol] + H2O [cytosol] + NADP+ [cytosol]
   Genes: CYP2C18

631. (No4)
   2.1786e-05 prot_Q16678 [extracellular] + pmet_HMR_7060 [cytosol] -> 4-[(hydroxymethyl)nitrosoamino]-1-(3-pyridinyl)-1-butanone [cytosol] + H2O [cytosol] + NADP+ [cytosol]
   Genes: CYP1B1

632. (No5)
   1.177e-05 prot_P11712 [extracellular] + pmet_HMR_7060 [cytosol] -> 4-[(hydroxymethyl)nitrosoamino]-1-(3-pyridinyl)-1-butanone [cytosol] + H2O [cytosol] + NADP+ [cytosol]
   Genes: CYP2C9

633. (No6)
   2.1786e-05 prot_P10632 [extracellular] + pmet_HMR_7060 [cytosol] -> 4-[(hydroxymethyl)nitrosoamino]-1-(3-pyridinyl)-1-butanone [cytosol] + H2O [cytosol] + NADP+ [cytosol]
   Genes: CYP2C8

634. (No7)
   2.1786e-05 prot_P04798 [extracellular] + pmet_HMR_7060 [cytosol] -> 4-[(hydroxymethyl)nitrosoamino]-1-(3-pyridinyl)-1-butanone [cytosol] + H2O [cytosol] + NADP+ [cytosol]
   Genes: CYP1A1

635. (No8)
   2.1786e-05 prot_P08684 [extracellular] + pmet_HMR_7060 [cytosol] -> 4-[(hydroxymethyl)nitrosoamino]-1-(3-pyridinyl)-1-butanone [cytosol] + H2O [cytosol] + NADP+ [cytosol]
   Genes: CYP3A4

636. (No9)
   2.1786e-05 prot_P24462 [extracellular] + pmet_HMR_7060 [cytosol] -> 4-[(hydroxymethyl)nitrosoamino]-1-(3-pyridinyl)-1-butanone [cytosol] + H2O [cytosol] + NADP+ [cytosol]
   Genes: CYP3A7

637. (No10)
   1.177e-05 prot_P33261 [extracellular] + pmet_HMR_7060 [cytosol] -> 4-[(hydroxymethyl)nitrosoamino]-1-(3-pyridinyl)-1-butanone [cytosol] + H2O [cytosol] + NADP+ [cytosol]
   Genes: CYP2C19

638. (arm)
   4-(n-nitrosomethylamino)-1-(3-pyridyl)-1-butanone + H+ + NADPH + O2 -> pmet_HMR_7061  (cytosol)
   Genes: CYP2D6 or CYP2E1 or CYP2A13 or CYP2A7 or CYP2A6 or ENSG00000272532 or ENSG00000275211 or ENSG00000280905 or ENSG00000282966 or ENSG00000283284

639. (No1)
   2.1786e-05 prot_P10635 [extracellular] + pmet_HMR_7061 [cytosol] -> 4-hydroxy-4-(methylnitrosoamino)-1-(3-pyridinyl)-1-butanone [cytosol] + H2O [cytosol] + NADP+ [cytosol]
   Genes: CYP2D6

640. (No2)
   1.177e-05 prot_P05181 [extracellular] + pmet_HMR_7061 [cytosol] -> 4-hydroxy-4-(methylnitrosoamino)-1-(3-pyridinyl)-1-butanone [cytosol] + H2O [cytosol] + NADP+ [cytosol]
   Genes: CYP2E1

641. (No3)
   2.1786e-05 prot_Q16696 [extracellular] + pmet_HMR_7061 [cytosol] -> 4-hydroxy-4-(methylnitrosoamino)-1-(3-pyridinyl)-1-butanone [cytosol] + H2O [cytosol] + NADP+ [cytosol]
   Genes: CYP2A13

642. (No4)
   2.1786e-05 prot_P20853 [extracellular] + pmet_HMR_7061 [cytosol] -> 4-hydroxy-4-(methylnitrosoamino)-1-(3-pyridinyl)-1-butanone [cytosol] + H2O [cytosol] + NADP+ [cytosol]
   Genes: CYP2A7

643. (No5)
   1.177e-05 prot_P11509 [extracellular] + pmet_HMR_7061 [cytosol] -> 4-hydroxy-4-(methylnitrosoamino)-1-(3-pyridinyl)-1-butanone [cytosol] + H2O [cytosol] + NADP+ [cytosol]
   Genes: CYP2A6

644. (arm)
   1-nitronaphthalene + 2 H+ + NADPH + O2 -> pmet_HMR_7078  (cytosol)
   Genes: CYP3A43 or CYP3A5 or CYP2C18 or CYP1B1 or CYP2C9 or CYP2C8 or CYP1A1 or CYP3A4 or CYP3A7 or CYP2C19 or CYP3A7-CYP3A51P

645. (No1)
   2.1786e-05 prot_Q9HB55 [extracellular] + pmet_HMR_7078 [cytosol] -> 1-nitronaphthalene-5,6-oxide [cytosol] + H2O [cytosol] + NADP+ [cytosol]
   Genes: CYP3A43

646. (No1)
   1-nitronaphthalene-5,6-oxide [cytosol] + H2O [cytosol] + 0.00020745 prot_P07099 [extracellular] -> 1-nitro-5,6-dihydroxy-dihydronaphthalene [cytosol]
   Genes: EPHX1

647. (No2)
   2.1786e-05 prot_P20815 [extracellular] + pmet_HMR_7078 [cytosol] -> 1-nitronaphthalene-5,6-oxide [cytosol] + H2O [cytosol] + NADP+ [cytosol]
   Genes: CYP3A5

648. (No3)
   2.1786e-05 prot_P33260 [extracellular] + pmet_HMR_7078 [cytosol] -> 1-nitronaphthalene-5,6-oxide [cytosol] + H2O [cytosol] + NADP+ [cytosol]
   Genes: CYP2C18

649. (No4)
   2.1786e-05 prot_Q16678 [extracellular] + pmet_HMR_7078 [cytosol] -> 1-nitronaphthalene-5,6-oxide [cytosol] + H2O [cytosol] + NADP+ [cytosol]
   Genes: CYP1B1

650. (No5)
   1.177e-05 prot_P11712 [extracellular] + pmet_HMR_7078 [cytosol] -> 1-nitronaphthalene-5,6-oxide [cytosol] + H2O [cytosol] + NADP+ [cytosol]
   Genes: CYP2C9

651. (No6)
   2.1786e-05 prot_P10632 [extracellular] + pmet_HMR_7078 [cytosol] -> 1-nitronaphthalene-5,6-oxide [cytosol] + H2O [cytosol] + NADP+ [cytosol]
   Genes: CYP2C8

652. (No7)
   2.1786e-05 prot_P04798 [extracellular] + pmet_HMR_7078 [cytosol] -> 1-nitronaphthalene-5,6-oxide [cytosol] + H2O [cytosol] + NADP+ [cytosol]
   Genes: CYP1A1

653. (No8)
   2.1786e-05 prot_P08684 [extracellular] + pmet_HMR_7078 [cytosol] -> 1-nitronaphthalene-5,6-oxide [cytosol] + H2O [cytosol] + NADP+ [cytosol]
   Genes: CYP3A4

654. (No9)
   2.1786e-05 prot_P24462 [extracellular] + pmet_HMR_7078 [cytosol] -> 1-nitronaphthalene-5,6-oxide [cytosol] + H2O [cytosol] + NADP+ [cytosol]
   Genes: CYP3A7

655. (No10)
   1.177e-05 prot_P33261 [extracellular] + pmet_HMR_7078 [cytosol] -> 1-nitronaphthalene-5,6-oxide [cytosol] + H2O [cytosol] + NADP+ [cytosol]
   Genes: CYP2C19

656. (arm)
   1-nitronaphthalene + 2 H+ + NADPH + O2 -> pmet_HMR_7082  (cytosol)
   Genes: CYP3A43 or CYP3A5 or CYP2C18 or CYP1B1 or CYP2C9 or CYP2C8 or CYP1A1 or CYP3A4 or CYP3A7 or CYP2C19 or CYP3A7-CYP3A51P

657. (No1)
   2.1786e-05 prot_Q9HB55 [extracellular] + pmet_HMR_7082 [cytosol] -> 1-nitronaphthalene-7,8-oxide [cytosol] + H2O [cytosol] + NADP+ [cytosol]
   Genes: CYP3A43

658. (No2)
   2.1786e-05 prot_P20815 [extracellular] + pmet_HMR_7082 [cytosol] -> 1-nitronaphthalene-7,8-oxide [cytosol] + H2O [cytosol] + NADP+ [cytosol]
   Genes: CYP3A5

659. (No3)
   2.1786e-05 prot_P33260 [extracellular] + pmet_HMR_7082 [cytosol] -> 1-nitronaphthalene-7,8-oxide [cytosol] + H2O [cytosol] + NADP+ [cytosol]
   Genes: CYP2C18

660. (No4)
   2.1786e-05 prot_Q16678 [extracellular] + pmet_HMR_7082 [cytosol] -> 1-nitronaphthalene-7,8-oxide [cytosol] + H2O [cytosol] + NADP+ [cytosol]
   Genes: CYP1B1

661. (No5)
   1.177e-05 prot_P11712 [extracellular] + pmet_HMR_7082 [cytosol] -> 1-nitronaphthalene-7,8-oxide [cytosol] + H2O [cytosol] + NADP+ [cytosol]
   Genes: CYP2C9

662. (No6)
   2.1786e-05 prot_P10632 [extracellular] + pmet_HMR_7082 [cytosol] -> 1-nitronaphthalene-7,8-oxide [cytosol] + H2O [cytosol] + NADP+ [cytosol]
   Genes: CYP2C8

663. (No7)
   2.1786e-05 prot_P04798 [extracellular] + pmet_HMR_7082 [cytosol] -> 1-nitronaphthalene-7,8-oxide [cytosol] + H2O [cytosol] + NADP+ [cytosol]
   Genes: CYP1A1

664. (No8)
   2.1786e-05 prot_P08684 [extracellular] + pmet_HMR_7082 [cytosol] -> 1-nitronaphthalene-7,8-oxide [cytosol] + H2O [cytosol] + NADP+ [cytosol]
   Genes: CYP3A4

665. (No9)
   2.1786e-05 prot_P24462 [extracellular] + pmet_HMR_7082 [cytosol] -> 1-nitronaphthalene-7,8-oxide [cytosol] + H2O [cytosol] + NADP+ [cytosol]
   Genes: CYP3A7

666. (No10)
   1.177e-05 prot_P33261 [extracellular] + pmet_HMR_7082 [cytosol] -> 1-nitronaphthalene-7,8-oxide [cytosol] + H2O [cytosol] + NADP+ [cytosol]
   Genes: CYP2C19

667. (arm)
   1,1-dichloroethylene + H+ + NADPH + O2 -> pmet_HMR_7088  (cytosol)
   Genes: CYP3A43 or CYP3A5 or CYP2C18 or CYP1B1 or CYP2C9 or CYP2C8 or CYP1A1 or CYP3A4 or CYP3A7 or CYP2C19 or CYP3A7-CYP3A51P

668. (No1)
   2.1786e-05 prot_Q9HB55 [extracellular] + pmet_HMR_7088 [cytosol] -> 2,2-dichloroacetaldehyde [cytosol] + H2O [cytosol] + NADP+ [cytosol]
   Genes: CYP3A43

669. (No2)
   2.1786e-05 prot_P20815 [extracellular] + pmet_HMR_7088 [cytosol] -> 2,2-dichloroacetaldehyde [cytosol] + H2O [cytosol] + NADP+ [cytosol]
   Genes: CYP3A5

670. (No3)
   2.1786e-05 prot_P33260 [extracellular] + pmet_HMR_7088 [cytosol] -> 2,2-dichloroacetaldehyde [cytosol] + H2O [cytosol] + NADP+ [cytosol]
   Genes: CYP2C18

671. (No4)
   2.1786e-05 prot_Q16678 [extracellular] + pmet_HMR_7088 [cytosol] -> 2,2-dichloroacetaldehyde [cytosol] + H2O [cytosol] + NADP+ [cytosol]
   Genes: CYP1B1

672. (No5)
   1.177e-05 prot_P11712 [extracellular] + pmet_HMR_7088 [cytosol] -> 2,2-dichloroacetaldehyde [cytosol] + H2O [cytosol] + NADP+ [cytosol]
   Genes: CYP2C9

673. (No6)
   2.1786e-05 prot_P10632 [extracellular] + pmet_HMR_7088 [cytosol] -> 2,2-dichloroacetaldehyde [cytosol] + H2O [cytosol] + NADP+ [cytosol]
   Genes: CYP2C8

674. (No7)
   2.1786e-05 prot_P04798 [extracellular] + pmet_HMR_7088 [cytosol] -> 2,2-dichloroacetaldehyde [cytosol] + H2O [cytosol] + NADP+ [cytosol]
   Genes: CYP1A1

675. (No8)
   2.1786e-05 prot_P08684 [extracellular] + pmet_HMR_7088 [cytosol] -> 2,2-dichloroacetaldehyde [cytosol] + H2O [cytosol] + NADP+ [cytosol]
   Genes: CYP3A4

676. (No9)
   2.1786e-05 prot_P24462 [extracellular] + pmet_HMR_7088 [cytosol] -> 2,2-dichloroacetaldehyde [cytosol] + H2O [cytosol] + NADP+ [cytosol]
   Genes: CYP3A7

677. (No10)
   1.177e-05 prot_P33261 [extracellular] + pmet_HMR_7088 [cytosol] -> 2,2-dichloroacetaldehyde [cytosol] + H2O [cytosol] + NADP+ [cytosol]
   Genes: CYP2C19

678. (No1)
   1,2-dibromoethane [cytosol] + NADPH [cytosol] + O2 [cytosol] + 1.177e-05 prot_P05181 [extracellular] -> 2-bromoacetaldehyde [cytosol] + H2O [cytosol] + hydrobromic acid [cytosol] + NADP+ [cytosol]
   Genes: CYP2E1

679. (arm)
   PAPS + PNP -> pmet_HMR_7688  (cytosol)
   Genes: SULT1A1 or SULT1A2 or SULT1A4 or SULT1A3

680. (No1)
   0.0022401 prot_P50225 [extracellular] + pmet_HMR_7688 [cytosol] -> 4-nitrophenyl-sulfate [cytosol] + PAP [cytosol]
   Genes: SULT1A1

681. (No2)
   0.0022401 prot_P50226 [extracellular] + pmet_HMR_7688 [cytosol] -> 4-nitrophenyl-sulfate [cytosol] + PAP [cytosol]
   Genes: SULT1A2

682. (No3)
   0.0022401 prot_P0DMN0 [extracellular] + pmet_HMR_7688 [cytosol] -> 4-nitrophenyl-sulfate [cytosol] + PAP [cytosol]
   Genes: SULT1A4

683. (No4)
   0.0022401 prot_P0DMM9 [extracellular] + pmet_HMR_7688 [cytosol] -> 4-nitrophenyl-sulfate [cytosol] + PAP [cytosol]
   Genes: SULT1A3

684. (arm)
   debrisoquin + H+ + NADPH + O2 -> pmet_HMR_8032  (cytosol)
   Genes: CYP2C9 or CYP2C19

685. (No1)
   1.177e-05 prot_P11712 [extracellular] + pmet_HMR_8032 [cytosol] -> 4-hydroxy-debrisoquine [cytosol] + H2O [cytosol] + NADP+ [cytosol]
   Genes: CYP2C9

686. (No2)
   1.177e-05 prot_P33261 [extracellular] + pmet_HMR_8032 [cytosol] -> 4-hydroxy-debrisoquine [cytosol] + H2O [cytosol] + NADP+ [cytosol]
   Genes: CYP2C19

687. (No1)
   H+ [cytosol] + NADPH [cytosol] + O2 [cytosol] + PNP [cytosol] + 1.177e-05 prot_P05181 [extracellular] -> 4-nitrocatechol [cytosol] + H2O [cytosol] + NADP+ [cytosol]
   Genes: CYP2E1

688. (arm)
   H+ + lauric acid + NADPH + O2 -> pmet_HMR_8036  (cytosol)
   Genes: CYP4A22 or CYP4A11

689. (No1)
   pmet_HMR_8036 [cytosol] + 0.00039683 prot_Q5TCH4 [extracellular] -> 12-hydroxydodecanoic acid [cytosol] + H2O [cytosol] + NADP+ [cytosol]
   Genes: CYP4A22

690. (No2)
   0.00039683 prot_Q02928 [extracellular] + pmet_HMR_8036 [cytosol] -> 12-hydroxydodecanoic acid [cytosol] + H2O [cytosol] + NADP+ [cytosol]
   Genes: CYP4A11

691. (arm)
   H+ + myristic acid + NADPH + O2 -> pmet_HMR_8037  (cytosol)
   Genes: CYP4A22 or CYP4A11

692. (No1)
   0.00033467 prot_Q5TCH4 [extracellular] + pmet_HMR_8037 [cytosol] -> 14-hydroxytetradecanoic acid [cytosol] + H2O [cytosol] + NADP+ [cytosol]
   Genes: CYP4A22

693. (No2)
   0.00033467 prot_Q02928 [extracellular] + pmet_HMR_8037 [cytosol] -> 14-hydroxytetradecanoic acid [cytosol] + H2O [cytosol] + NADP+ [cytosol]
   Genes: CYP4A11

694. (arm)
   H+ + NADPH + O2 + palmitate -> pmet_HMR_8038  (cytosol)
   Genes: CYP4A22 or CYP4A11

695. (No1)
   0.00033467 prot_Q5TCH4 [extracellular] + pmet_HMR_8038 [cytosol] -> 16-hydroxyhexadecanoic acid [cytosol] + H2O [cytosol] + NADP+ [cytosol]
   Genes: CYP4A22

696. (No2)
   0.00033467 prot_Q02928 [extracellular] + pmet_HMR_8038 [cytosol] -> 16-hydroxyhexadecanoic acid [cytosol] + H2O [cytosol] + NADP+ [cytosol]
   Genes: CYP4A11

697. (arm)
   coumarin + H+ + NADPH + O2 -> pmet_HMR_8040  (cytosol)
   Genes: CYP2A13 or CYP2A7 or CYP2A6

698. (No1)
   2.1786e-05 prot_Q16696 [extracellular] + pmet_HMR_8040 [cytosol] -> H2O [cytosol] + NADP+ [cytosol] + umbelliferone [cytosol]
   Genes: CYP2A13

699. (No2)
   2.1786e-05 prot_P20853 [extracellular] + pmet_HMR_8040 [cytosol] -> H2O [cytosol] + NADP+ [cytosol] + umbelliferone [cytosol]
   Genes: CYP2A7

700. (No3)
   1.177e-05 prot_P11509 [extracellular] + pmet_HMR_8040 [cytosol] -> H2O [cytosol] + NADP+ [cytosol] + umbelliferone [cytosol]
   Genes: CYP2A6

701. (No1)
   antipyrine [cytosol] + H+ [cytosol] + NADPH [cytosol] + 0.5 O2 [cytosol] + 2.1786e-05 prot_P33260 [extracellular] -> edaravone [cytosol] + methanol [cytosol] + NADP+ [cytosol]
   Genes: CYP2C18

702. (No1)
   H+ [cytosol] + NADPH [cytosol] + O2 [cytosol] + paclitaxel [cytosol] + 2.1786e-05 prot_P10632 [extracellular] -> 6-hydroxypaclitaxel [cytosol] + H2O [cytosol] + NADP+ [cytosol]
   Genes: CYP2C8

703. (No1)
   H+ [cytosol] + NADPH [cytosol] + O2 [cytosol] + tolbutamide [cytosol] + 1.177e-05 prot_P11712 [extracellular] -> 4-hydroxy-tolbutamide [cytosol] + H2O [cytosol] + NADP+ [cytosol]
   Genes: CYP2C9

704. (No1)
   H+ [cytosol] + NADPH [cytosol] + nifedipine [cytosol] + O2 [cytosol] + 2.1786e-05 prot_P08684 [extracellular] -> H2O [cytosol] + hydroxy-nifedipine [cytosol] + NADP+ [cytosol]
   Genes: CYP3A4

705. (No1)
   ebastine [endoplasmic reticulum] + H+ [endoplasmic reticulum] + NADPH [endoplasmic reticulum] + O2 [endoplasmic reticulum] + 2.1786e-05 prot_Q9HCS2 [extracellular] -> H2O [endoplasmic reticulum] + hydroxylated-ebastine [endoplasmic reticulum] + NADP+ [endoplasmic reticulum]
   Genes: CYP4F12

706. (arm)
   H+ + limonene + NADPH + O2 -> pmet_HMR_8596  (cytosol)
   Genes: CYP2C9 or CYP2C19

707. (No1)
   1.177e-05 prot_P11712 [extracellular] + pmet_HMR_8596 [cytosol] -> (-)-trans-carveol [cytosol] + H2O [cytosol] + NADP+ [cytosol]
   Genes: CYP2C9

708. (No2)
   1.177e-05 prot_P33261 [extracellular] + pmet_HMR_8596 [cytosol] -> (-)-trans-carveol [cytosol] + H2O [cytosol] + NADP+ [cytosol]
   Genes: CYP2C19

709. (arm)
   H+ + limonene + NADPH + O2 -> pmet_HMR_8598  (cytosol)
   Genes: CYP2C9 or CYP2C19

710. (No1)
   1.177e-05 prot_P11712 [extracellular] + pmet_HMR_8598 [cytosol] -> H2O [cytosol] + NADP+ [cytosol] + perillyl alcohol [cytosol]
   Genes: CYP2C9

711. (No2)
   1.177e-05 prot_P33261 [extracellular] + pmet_HMR_8598 [cytosol] -> H2O [cytosol] + NADP+ [cytosol] + perillyl alcohol [cytosol]
   Genes: CYP2C19

712. (arm)
   (+)-alpha-pinene + H+ + NADPH + O2 -> pmet_HMR_8601  (cytosol)
   Genes: CYP2C9 or CYP2C19

713. (No1)
   1.177e-05 prot_P11712 [extracellular] + pmet_HMR_8601 [cytosol] -> alpha-pinene-oxide [cytosol] + H2O [cytosol] + NADP+ [cytosol]
   Genes: CYP2C9

714. (No2)
   1.177e-05 prot_P33261 [extracellular] + pmet_HMR_8601 [cytosol] -> alpha-pinene-oxide [cytosol] + H2O [cytosol] + NADP+ [cytosol]
   Genes: CYP2C19

715. (arm)
   4-nitrophenyl-phosphate + H2O -> pmet_HMR_9569  (extracellular)
   Genes: ALDH3B1 or ACP3 or ACP5 or ACP2 or ACP4 or ACP1 or PXYLP1 or ALPL or ACP6 or ALPP or ALPG or ALPI or ALDH1A3

716. (No1)
   5.2411e-06 prot_P43353 + pmet_HMR_9569 -> Pi + PNP  (extracellular)
   Genes: ALDH3B1

717. (No2)
   9.6117e-07 prot_P15309 + pmet_HMR_9569 -> Pi + PNP  (extracellular)
   Genes: ACP3

718. (No3)
   1.1574e-06 prot_P13686 + pmet_HMR_9569 -> Pi + PNP  (extracellular)
   Genes: ACP5

719. (No4)
   1.1574e-06 prot_P11117 + pmet_HMR_9569 -> Pi + PNP  (extracellular)
   Genes: ACP2

720. (No5)
   1.1574e-06 prot_Q9BZG2 + pmet_HMR_9569 -> Pi + PNP  (extracellular)
   Genes: ACP4

721. (No6)
   1.0767e-06 prot_P24666 + pmet_HMR_9569 -> Pi + PNP  (extracellular)
   Genes: ACP1

722. (No7)
   2.8607e-07 prot_Q8TE99 + pmet_HMR_9569 -> Pi + PNP  (extracellular)
   Genes: PXYLP1

723. (No8)
   2.8607e-07 prot_P05186 + pmet_HMR_9569 -> Pi + PNP  (extracellular)
   Genes: ALPL

724. (No9)
   1.1574e-06 prot_Q9NPH0 + pmet_HMR_9569 -> Pi + PNP  (extracellular)
   Genes: ACP6

725. (No10)
   2.8607e-07 prot_P05187 + pmet_HMR_9569 -> Pi + PNP  (extracellular)
   Genes: ALPP

726. (No11)
   2.8607e-07 prot_P10696 + pmet_HMR_9569 -> Pi + PNP  (extracellular)
   Genes: ALPG

727. (No12)
   2.8607e-07 prot_P09923 + pmet_HMR_9569 -> Pi + PNP  (extracellular)
   Genes: ALPI

728. (No13)
   5.2411e-06 prot_P47895 + pmet_HMR_9569 -> Pi + PNP  (extracellular)
   Genes: ALDH1A3

729. HMR_7043
   bromobenzene-3,4-oxide -> 4-bromophenol  (cytosol)

730. (No1)
   4-bromophenol [cytosol] + H+ [cytosol] + NADPH [cytosol] + O2 [cytosol] + 1.177e-05 prot_P05181 [extracellular] -> 4-bromophenol-2,3-epoxide [cytosol] + H2O [cytosol] + NADP+ [cytosol]
   Genes: CYP2E1

731. (arm)
   bromobenzene + H+ + NADPH + O2 -> pmet_HMR_7040  (cytosol)
   Genes: CYP3A43 or CYP3A5 or CYP2C18 or CYP1B1 or CYP2C9 or CYP2C8 or CYP1A1 or CYP3A4 or CYP3A7 or CYP2C19 or CYP3A7-CYP3A51P

732. (No1)
   2.1786e-05 prot_Q9HB55 [extracellular] + pmet_HMR_7040 [cytosol] -> bromobenzene-3,4-oxide [cytosol] + H2O [cytosol] + NADP+ [cytosol]
   Genes: CYP3A43

733. (No1)
   bromobenzene-3,4-oxide [cytosol] + H2O [cytosol] + 0.00020745 prot_P07099 [extracellular] -> bromobenzene-3,4-dihydrodiol [cytosol]
   Genes: EPHX1

734. (No2)
   2.1786e-05 prot_P20815 [extracellular] + pmet_HMR_7040 [cytosol] -> bromobenzene-3,4-oxide [cytosol] + H2O [cytosol] + NADP+ [cytosol]
   Genes: CYP3A5

735. (No3)
   2.1786e-05 prot_P33260 [extracellular] + pmet_HMR_7040 [cytosol] -> bromobenzene-3,4-oxide [cytosol] + H2O [cytosol] + NADP+ [cytosol]
   Genes: CYP2C18

736. (No4)
   2.1786e-05 prot_Q16678 [extracellular] + pmet_HMR_7040 [cytosol] -> bromobenzene-3,4-oxide [cytosol] + H2O [cytosol] + NADP+ [cytosol]
   Genes: CYP1B1

737. (No5)
   1.177e-05 prot_P11712 [extracellular] + pmet_HMR_7040 [cytosol] -> bromobenzene-3,4-oxide [cytosol] + H2O [cytosol] + NADP+ [cytosol]
   Genes: CYP2C9

738. (No6)
   2.1786e-05 prot_P10632 [extracellular] + pmet_HMR_7040 [cytosol] -> bromobenzene-3,4-oxide [cytosol] + H2O [cytosol] + NADP+ [cytosol]
   Genes: CYP2C8

739. (No7)
   2.1786e-05 prot_P04798 [extracellular] + pmet_HMR_7040 [cytosol] -> bromobenzene-3,4-oxide [cytosol] + H2O [cytosol] + NADP+ [cytosol]
   Genes: CYP1A1

740. (No8)
   2.1786e-05 prot_P08684 [extracellular] + pmet_HMR_7040 [cytosol] -> bromobenzene-3,4-oxide [cytosol] + H2O [cytosol] + NADP+ [cytosol]
   Genes: CYP3A4

741. (No9)
   2.1786e-05 prot_P24462 [extracellular] + pmet_HMR_7040 [cytosol] -> bromobenzene-3,4-oxide [cytosol] + H2O [cytosol] + NADP+ [cytosol]
   Genes: CYP3A7

742. (No10)
   1.177e-05 prot_P33261 [extracellular] + pmet_HMR_7040 [cytosol] -> bromobenzene-3,4-oxide [cytosol] + H2O [cytosol] + NADP+ [cytosol]
   Genes: CYP2C19

743. (arm)
   bromobenzene + H+ + NADPH + O2 -> pmet_HMR_7048  (cytosol)
   Genes: CYP3A43 or CYP3A5 or CYP2C18 or CYP1B1 or CYP2C9 or CYP2C8 or CYP1A1 or CYP3A4 or CYP3A7 or CYP2C19 or CYP3A7-CYP3A51P

744. (No1)
   2.1786e-05 prot_Q9HB55 [extracellular] + pmet_HMR_7048 [cytosol] -> bromobenzene-2,3-oxide [cytosol] + H2O [cytosol] + NADP+ [cytosol]
   Genes: CYP3A43

745. (reversible) (arm)
   bromobenzene-2,3-oxide + H2O + NADP+ -> pmet_HMR_7048_REV  (cytosol)
   Genes: CYP3A43 or CYP3A5 or CYP2C18 or CYP1B1 or CYP2C9 or CYP2C8 or CYP1A1 or CYP3A4 or CYP3A7 or CYP2C19 or CYP3A7-CYP3A51P

746. (reversible) (No1)
   2.2694e-06 prot_Q9HB55 [extracellular] + pmet_HMR_7048_REV [cytosol] -> bromobenzene [cytosol] + H+ [cytosol] + NADPH [cytosol] + O2 [cytosol]
   Genes: CYP3A43

747. (reversible) (No2)
   2.2694e-06 prot_P20815 [extracellular] + pmet_HMR_7048_REV [cytosol] -> bromobenzene [cytosol] + H+ [cytosol] + NADPH [cytosol] + O2 [cytosol]
   Genes: CYP3A5

748. (reversible) (No3)
   2.2694e-06 prot_P33260 [extracellular] + pmet_HMR_7048_REV [cytosol] -> bromobenzene [cytosol] + H+ [cytosol] + NADPH [cytosol] + O2 [cytosol]
   Genes: CYP2C18

749. (reversible) (No4)
   2.2694e-06 prot_Q16678 [extracellular] + pmet_HMR_7048_REV [cytosol] -> bromobenzene [cytosol] + H+ [cytosol] + NADPH [cytosol] + O2 [cytosol]
   Genes: CYP1B1

750. (reversible) (No5)
   6.5669e-06 prot_P11712 [extracellular] + pmet_HMR_7048_REV [cytosol] -> bromobenzene [cytosol] + H+ [cytosol] + NADPH [cytosol] + O2 [cytosol]
   Genes: CYP2C9

751. (reversible) (No6)
   2.2694e-06 prot_P10632 [extracellular] + pmet_HMR_7048_REV [cytosol] -> bromobenzene [cytosol] + H+ [cytosol] + NADPH [cytosol] + O2 [cytosol]
   Genes: CYP2C8

752. (reversible) (No7)
   2.2694e-06 prot_P04798 [extracellular] + pmet_HMR_7048_REV [cytosol] -> bromobenzene [cytosol] + H+ [cytosol] + NADPH [cytosol] + O2 [cytosol]
   Genes: CYP1A1

753. (reversible) (No8)
   6.5669e-06 prot_P08684 [extracellular] + pmet_HMR_7048_REV [cytosol] -> bromobenzene [cytosol] + H+ [cytosol] + NADPH [cytosol] + O2 [cytosol]
   Genes: CYP3A4

754. (reversible) (No9)
   2.2694e-06 prot_P24462 [extracellular] + pmet_HMR_7048_REV [cytosol] -> bromobenzene [cytosol] + H+ [cytosol] + NADPH [cytosol] + O2 [cytosol]
   Genes: CYP3A7

755. (reversible) (No10)
   6.5669e-06 prot_P33261 [extracellular] + pmet_HMR_7048_REV [cytosol] -> bromobenzene [cytosol] + H+ [cytosol] + NADPH [cytosol] + O2 [cytosol]
   Genes: CYP2C19

756. (No2)
   2.1786e-05 prot_P20815 [extracellular] + pmet_HMR_7048 [cytosol] -> bromobenzene-2,3-oxide [cytosol] + H2O [cytosol] + NADP+ [cytosol]
   Genes: CYP3A5

757. (No3)
   2.1786e-05 prot_P33260 [extracellular] + pmet_HMR_7048 [cytosol] -> bromobenzene-2,3-oxide [cytosol] + H2O [cytosol] + NADP+ [cytosol]
   Genes: CYP2C18

758. (No4)
   2.1786e-05 prot_Q16678 [extracellular] + pmet_HMR_7048 [cytosol] -> bromobenzene-2,3-oxide [cytosol] + H2O [cytosol] + NADP+ [cytosol]
   Genes: CYP1B1

759. (No5)
   1.177e-05 prot_P11712 [extracellular] + pmet_HMR_7048 [cytosol] -> bromobenzene-2,3-oxide [cytosol] + H2O [cytosol] + NADP+ [cytosol]
   Genes: CYP2C9

760. (No6)
   2.1786e-05 prot_P10632 [extracellular] + pmet_HMR_7048 [cytosol] -> bromobenzene-2,3-oxide [cytosol] + H2O [cytosol] + NADP+ [cytosol]
   Genes: CYP2C8

761. (No7)
   2.1786e-05 prot_P04798 [extracellular] + pmet_HMR_7048 [cytosol] -> bromobenzene-2,3-oxide [cytosol] + H2O [cytosol] + NADP+ [cytosol]
   Genes: CYP1A1

762. (No8)
   2.1786e-05 prot_P08684 [extracellular] + pmet_HMR_7048 [cytosol] -> bromobenzene-2,3-oxide [cytosol] + H2O [cytosol] + NADP+ [cytosol]
   Genes: CYP3A4

763. (No9)
   2.1786e-05 prot_P24462 [extracellular] + pmet_HMR_7048 [cytosol] -> bromobenzene-2,3-oxide [cytosol] + H2O [cytosol] + NADP+ [cytosol]
   Genes: CYP3A7

764. (No10)
   1.177e-05 prot_P33261 [extracellular] + pmet_HMR_7048 [cytosol] -> bromobenzene-2,3-oxide [cytosol] + H2O [cytosol] + NADP+ [cytosol]
   Genes: CYP2C19

765. (arm)
   H2O + hypochlorite -> pmet_HMR_6535  (cytosol)
   Genes: PRDX6 or EPX or PXDN or PXDNL or LPO

766. (No1)
   1.3275e-08 prot_P30041 [extracellular] + pmet_HMR_6535 [cytosol] -> chloride [cytosol] + H+ [cytosol] + H2O2 [cytosol]
   Genes: PRDX6

767. (reversible) (arm)
   chloride + H+ + H2O2 -> pmet_HMR_6535_REV  (cytosol)
   Genes: PRDX6 or EPX or PXDN or PXDNL or LPO

768. (reversible) (No1)
   2.9026e-07 prot_P30041 [extracellular] + pmet_HMR_6535_REV [cytosol] -> H2O [cytosol] + hypochlorite [cytosol]
   Genes: PRDX6

769. (arm)
   H+ + hypochlorite + nitrite -> pmet_HMR_6536  (cytosol)
   Genes: PRDX6 or EPX or PXDN or PXDNL or LPO

770. (No1)
   1.3275e-08 prot_P30041 [extracellular] + pmet_HMR_6536 [cytosol] -> H2O [cytosol] + nitryl-chloride [cytosol]
   Genes: PRDX6

771. (reversible) (arm)
   H2O + nitryl-chloride -> pmet_HMR_6536_REV  (cytosol)
   Genes: PRDX6 or EPX or PXDN or PXDNL or LPO

772. (reversible) (No1)
   1.3275e-08 prot_P30041 [extracellular] + pmet_HMR_6536_REV [cytosol] -> H+ [cytosol] + hypochlorite [cytosol] + nitrite [cytosol]
   Genes: PRDX6

773. (reversible) (No2)
   2.0425e-05 prot_P11678 [extracellular] + pmet_HMR_6536_REV [cytosol] -> H+ [cytosol] + hypochlorite [cytosol] + nitrite [cytosol]
   Genes: EPX

774. (reversible) (No3)
   2.0425e-05 prot_Q92626 [extracellular] + pmet_HMR_6536_REV [cytosol] -> H+ [cytosol] + hypochlorite [cytosol] + nitrite [cytosol]
   Genes: PXDN

775. (reversible) (No4)
   2.0425e-05 prot_A1KZ92 [extracellular] + pmet_HMR_6536_REV [cytosol] -> H+ [cytosol] + hypochlorite [cytosol] + nitrite [cytosol]
   Genes: PXDNL

776. (reversible) (No5)
   2.0425e-05 prot_P22079 [extracellular] + pmet_HMR_6536_REV [cytosol] -> H+ [cytosol] + hypochlorite [cytosol] + nitrite [cytosol]
   Genes: LPO

777. (No2)
   2.0425e-05 prot_P11678 [extracellular] + pmet_HMR_6536 [cytosol] -> H2O [cytosol] + nitryl-chloride [cytosol]
   Genes: EPX

778. (No3)
   2.0425e-05 prot_Q92626 [extracellular] + pmet_HMR_6536 [cytosol] -> H2O [cytosol] + nitryl-chloride [cytosol]
   Genes: PXDN

779. (No4)
   2.0425e-05 prot_A1KZ92 [extracellular] + pmet_HMR_6536 [cytosol] -> H2O [cytosol] + nitryl-chloride [cytosol]
   Genes: PXDNL

780. (No5)
   2.0425e-05 prot_P22079 [extracellular] + pmet_HMR_6536 [cytosol] -> H2O [cytosol] + nitryl-chloride [cytosol]
   Genes: LPO

781. (reversible) (No2)
   4.5314e-05 prot_P11678 [extracellular] + pmet_HMR_6535_REV [cytosol] -> H2O [cytosol] + hypochlorite [cytosol]
   Genes: EPX

782. (reversible) (No3)
   4.5314e-05 prot_Q92626 [extracellular] + pmet_HMR_6535_REV [cytosol] -> H2O [cytosol] + hypochlorite [cytosol]
   Genes: PXDN

783. (reversible) (No4)
   4.5314e-05 prot_A1KZ92 [extracellular] + pmet_HMR_6535_REV [cytosol] -> H2O [cytosol] + hypochlorite [cytosol]
   Genes: PXDNL

784. (reversible) (No5)
   4.5314e-05 prot_P22079 [extracellular] + pmet_HMR_6535_REV [cytosol] -> H2O [cytosol] + hypochlorite [cytosol]
   Genes: LPO

785. (No2)
   2.0425e-05 prot_P11678 [extracellular] + pmet_HMR_6535 [cytosol] -> chloride [cytosol] + H+ [cytosol] + H2O2 [cytosol]
   Genes: EPX

786. (No3)
   2.0425e-05 prot_Q92626 [extracellular] + pmet_HMR_6535 [cytosol] -> chloride [cytosol] + H+ [cytosol] + H2O2 [cytosol]
   Genes: PXDN

787. (No4)
   2.0425e-05 prot_A1KZ92 [extracellular] + pmet_HMR_6535 [cytosol] -> chloride [cytosol] + H+ [cytosol] + H2O2 [cytosol]
   Genes: PXDNL

788. (No5)
   2.0425e-05 prot_P22079 [extracellular] + pmet_HMR_6535 [cytosol] -> chloride [cytosol] + H+ [cytosol] + H2O2 [cytosol]
   Genes: LPO